glucosinolate biosynthesis from pentahomomethionine in an organism or community that the file does not name
Subsystem of filtered-Reactions.tbl (DriesClose/Validation-PaRMMoSaHN), a genome-scale metabolic model of an organism or community that the file does not name. It holds 7 reactions and 3 genes.

1. L-Cysteine hydrogen-sulfide-lyase (deaminating; pyruvate-forming) (rxn00566_c0), EC 4.4.1.1, 4.2.1.15
   H2O + L-Cysteine -> H+ + Pyruvate + NH3 + H2S  (cytosol)
   Genes: MAHDIM_00730 or MAHDIM_04655 or MAHDIM_11165

2. L-Cystine L-Cysteine-lyase (deaminating) (rxn01735_c0), EC 4.4.1.1, 4.2.1.15
   H2O + L-Cystine <-> Pyruvate + NH3 + Thiocysteine  (cytosol)
   Genes: MAHDIM_00730 or MAHDIM_04655 or MAHDIM_11165

3. Cystathionine L-homocysteine-lyase (deaminating) (rxn00950_c0), EC 4.4.1.13, 4.4.1.6, 4.4.1.8
   H2O + Cystathionine -> Pyruvate + NH3 + Homocysteine  (cytosol)
   Genes: MAHDIM_00730 or MAHDIM_04655

4. Selenocystathionine L-homocysteine-lyase (deaminating) (rxn03379_c0), EC 4.4.1.13, 4.4.1.6, 4.4.1.8
   H2O + Selenocystathionine -> Pyruvate + NH3 + Selenohomocysteine  (cytosol)
   Genes: MAHDIM_00730 or MAHDIM_04655

5. S-Alkyl-L-cysteine alkylthiol-lyase (deaminating) (rxn06282_c0), EC 4.4.1.13, 4.4.1.6, 4.4.1.8
   H2O + H+ + S-Alkyl-L-cysteine -> Pyruvate + NH3 + Alkyl thiol  (cytosol)
   Genes: MAHDIM_00730 or MAHDIM_04655

6. RS-CH2-CH(NH3+)COO- thiol-lyase (deaminating) (rxn06404_c0), EC 4.4.1.13, 4.4.1.6, 4.4.1.8
   H2O + H+ + S-Aryl-L-cysteine -> Pyruvate + NH3 + RSH  (cytosol)
   Genes: MAHDIM_00730 or MAHDIM_04655

7. L-cystathionine L-homocysteine-lyase (deaminating; pyruvate-forming) (rxn15166_c0), EC 4.4.1.13, 4.4.1.6, 4.4.1.8
   H2O + (2R)-2-azaniumyl-4-{[(2R)-2-azaniumyl-2-carboxylatoethyl]sulfanyl}butanoate -> Pyruvate + NH3 + Homocysteine  (cytosol)
   Genes: MAHDIM_00730 or MAHDIM_04655

Genes: MAHDIM_00730, MAHDIM_04655, MAHDIM_11165